A KEGG organism pathway
Organism: Leptospira borgpetersenii JB197 (Prokaryotes > Bacteria > Spirochaetota > Leptospira)
Genes are placed on KEGG's reference pathway by orthology. The organism may not use every step.

## Reaction sequence 1
1. Cob(II)yrinate a,c diamide => Adenosyl cobyrinate a,c diamide. 2 ATP + 2 Cob(II)yrinate a,c diamide + [Reduced NADPH---hemoprotein reductase] <=> 2 Triphosphate + 2 Adenosyl cobyrinate a,c diamide + [Oxidized NADPH---hemoprotein reductase] (R12184, EC 2.5.1.17). Catalysed by cob(I)alamin adenosyltransferase: LBJ_1260; cob(I)alamin adenosyltransferase: cobA_cobO (LBJ_4187).
2. Adenosyl cobyrinate a,c diamide => Adenosyl cobyrinate hexaamide. Adenosyl cobyrinate a,c diamide + 4 L-Glutamine + 4 ATP + 4 H2O <=> Adenosyl cobyrinate hexaamide + 4 L-Glutamate + 4 Orthophosphate + 4 ADP (R05225, EC 6.3.5.10). Catalysed by adenosylcobyric acid synthase: cobQ (LBJ_4191).
3. Adenosyl cobyrinate hexaamide => Adenosyl cobinamide. ATP + Adenosyl cobyrinate hexaamide + (R)-1-Aminopropan-2-ol <=> ADP + Orthophosphate + Adenosyl cobinamide (R07302, EC 6.3.1.10). Catalysed by adenosylcobinamide-phosphate synthase: cobD (LBJ_4192).
4. Adenosyl cobinamide => Adenosyl cobinamide phosphate. Adenosyl cobinamide + ATP <=> Adenosyl cobinamide phosphate + ADP (R05221, EC 2.7.1.156). Catalysed by adenosylcobinamide kinase / adenosylcobinamide-phosphate guanylyltransferase: cobU (LBJ_4190). Alternatively: Adenosyl cobinamide + GTP <=> Adenosyl cobinamide phosphate + GDP (R06558, EC 2.7.1.156). Catalysed by adenosylcobinamide kinase / adenosylcobinamide-phosphate guanylyltransferase: cobU.
* Alternative to steps 3-4: Adenosyl cobyrinate hexaamide => Adenosyl cobinamide phosphate. Adenosyl cobyrinate hexaamide + D-1-Aminopropan-2-ol O-phosphate + ATP <=> Adenosyl cobinamide phosphate + ADP + Orthophosphate (R06529, EC 6.3.1.10). Catalysed by adenosylcobinamide-phosphate synthase: cobD.
5. Adenosyl cobinamide phosphate => Adenosine-GDP-cobinamide. Adenosyl cobinamide phosphate + GTP <=> Adenosine-GDP-cobinamide + Diphosphate (R05222, EC 2.7.7.62). Catalysed by adenosylcobinamide kinase / adenosylcobinamide-phosphate guanylyltransferase: cobU.
6. New starting compound: Dimethylbenzimidazole => N1-(5-Phospho-alpha-D-ribosyl)-5,6-dimethylbenzimidazole. Nicotinate D-ribonucleotide + Dimethylbenzimidazole <=> Nicotinate + N1-(5-Phospho-alpha-D-ribosyl)-5,6-dimethylbenzimidazole + H+ (R04148, EC 2.4.2.21). Catalysed by nicotinate-nucleotide--dimethylbenzimidazole phosphoribosyltransferase: cobT (LBJ_2826).
7. N1-(5-Phospho-alpha-D-ribosyl)-5,6-dimethylbenzimidazole => alpha-Ribazole. N1-(5-Phospho-alpha-D-ribosyl)-5,6-dimethylbenzimidazole + H2O <=> alpha-Ribazole + Orthophosphate (R04594, EC 3.1.3.73). Catalysed by alpha-ribazole phosphatase: gpmB (LBJ_2828).
8. Adenosine-GDP-cobinamide + alpha-Ribazole => Cobamide coenzyme. Cobamide coenzyme + GMP <=> Adenosine-GDP-cobinamide + alpha-Ribazole (R05223, EC 2.7.8.26). Catalysed by adenosylcobinamide-GDP ribazoletransferase: cobS (LBJ_2827).

## Reaction sequence 2
1. UMP <=> UDP. ATP + UMP <=> ADP + UDP (R00158, EC 2.7.4.22). Catalysed by uridylate kinase: pyrH (LBJ_0906).
2. UDP <=> UTP. ATP + UDP <=> ADP + UTP (R00156, EC 2.7.4.6). Catalysed by nucleoside-diphosphate kinase: ndk (LBJ_2883).
3. UTP => CTP. ATP + UTP + Ammonia <=> ADP + Orthophosphate + CTP (R00571, EC 6.3.4.2). Catalysed by CTP synthase: pyrG (LBJ_1451). Alternatively: ATP + UTP + L-Glutamine + H2O <=> ADP + Orthophosphate + CTP + L-Glutamate (R00573, EC 6.3.4.2). Catalysed by CTP synthase: pyrG.
4. CTP <=> CDP. ATP + CDP <=> ADP + CTP (R00570, EC 2.7.4.6). Catalysed by nucleoside-diphosphate kinase: ndk.

## Reaction sequence 3
1. L-Aspartate => Iminoaspartate. L-Aspartate + Oxygen <=> Iminoaspartate + Hydrogen peroxide (R00481, EC 1.4.3.16). Catalysed by L-aspartate oxidase: nadB (LBJ_1708).
2. Iminoaspartate => Quinolinate. Quinolinate + 2 H2O + Orthophosphate <=> Iminoaspartate + Glycerone phosphate (R04292, EC 2.5.1.72). Catalysed by quinolinate synthase: nadA (LBJ_0321).
3. Quinolinate => Nicotinate D-ribonucleotide. Nicotinate D-ribonucleotide + Diphosphate + CO2 <=> Quinolinate + 5-Phospho-alpha-D-ribose 1-diphosphate (R03348, EC 2.4.2.19). Catalysed by nicotinate-nucleotide pyrophosphorylase (carboxylating): nadC (LBJ_0841).
4. Nicotinate D-ribonucleotide => Deamino-NAD+. ATP + Nicotinate D-ribonucleotide <=> Diphosphate + Deamino-NAD+ (R03005, EC 2.7.7.18). Catalysed by nicotinate-nucleotide adenylyltransferase: nadD (LBJ_2489).
5. Deamino-NAD+ => NAD+. ATP + Deamino-NAD+ + L-Glutamine + H2O <=> AMP + Diphosphate + NAD+ + L-Glutamate (R00257, EC 6.3.5.1). Catalysed by NAD+ synthase (glutamine-hydrolysing): nadE (LBJ_2102).

## Reaction sequence 4
1. Pantothenate => D-4'-Phosphopantothenate. ATP + Pantothenate <=> ADP + D-4'-Phosphopantothenate (R03018, EC 2.7.1.33). Catalysed by type III pantothenate kinase: LBJ_0491.
2. D-4'-Phosphopantothenate => (R)-4'-Phosphopantothenoyl-L-cysteine. CTP + D-4'-Phosphopantothenate + L-Cysteine <=> CMP + Diphosphate + (R)-4'-Phosphopantothenoyl-L-cysteine (R04231, EC 6.3.2.5). Catalysed by phosphopantothenate---cysteine ligase (CTP): coaB (LBJ_0391).
3. (R)-4'-Phosphopantothenoyl-L-cysteine => Pantetheine 4'-phosphate. (R)-4'-Phosphopantothenoyl-L-cysteine <=> Pantetheine 4'-phosphate + CO2 (R03269, EC 4.1.1.36). Catalysed by phosphopantothenoylcysteine decarboxylase: coaC (LBJ_0392).
4. Pantetheine 4'-phosphate => Dephospho-CoA. ATP + Pantetheine 4'-phosphate <=> Diphosphate + Dephospho-CoA (R03035, EC 2.7.7.3). Catalysed by pantetheine-phosphate adenylyltransferase: coaD (LBJ_2884).
5. Dephospho-CoA => CoA. ATP + Dephospho-CoA <=> ADP + CoA (R00130, EC 2.7.1.24). Catalysed by dephospho-CoA kinase: coaE (LBJ_0653).

## Reaction sequence 5
1. Pimeloyl-[acyl-carrier protein] => 8-Amino-7-oxononanoate. Pimeloyl-[acyl-carrier protein] + L-Alanine <=> 8-Amino-7-oxononanoate + Acyl-carrier protein + CO2 (R10124, EC 2.3.1.47). Catalysed by 8-amino-7-oxononanoate synthase: bioF (LBJ_1873).
2. New starting compound: Pimeloyl-CoA => 8-Amino-7-oxononanoate. Pimeloyl-CoA + L-Alanine <=> 8-Amino-7-oxononanoate + CoA + CO2 (R03210, EC 2.3.1.47). Catalysed by 8-amino-7-oxononanoate synthase: bioF.
3. 8-Amino-7-oxononanoate => 7,8-Diaminononanoate. S-Adenosyl-L-methionine + 8-Amino-7-oxononanoate <=> S-Adenosyl-4-methylthio-2-oxobutanoate + 7,8-Diaminononanoate (R03231, EC 2.6.1.62). Catalysed by adenosylmethionine---8-amino-7-oxononanoate aminotransferase: bioA (LBJ_1871).
4. 7,8-Diaminononanoate => Dethiobiotin. ATP + 7,8-Diaminononanoate + CO2 <=> ADP + Orthophosphate + Dethiobiotin (R03182, EC 6.3.3.3). Catalysed by dethiobiotin synthetase: bioD (LBJ_1872).
5. Dethiobiotin => Biotin. Dethiobiotin + Sulfur donor + 2 S-Adenosyl-L-methionine + 2 e- + 2 H+ <=> Biotin + 2 L-Methionine + 2 5'-Deoxyadenosine (R01078, EC 2.8.1.6). Catalysed by biotin synthase: bioB (LBJ_1870).

## Reaction sequence 6
1. IMP => N6-(1,2-Dicarboxyethyl)-AMP. GTP + IMP + L-Aspartate <=> GDP + Orthophosphate + N6-(1,2-Dicarboxyethyl)-AMP (R01135, EC 6.3.4.4). Catalysed by adenylosuccinate synthase: LBJ_2686.
2. N6-(1,2-Dicarboxyethyl)-AMP => AMP. N6-(1,2-Dicarboxyethyl)-AMP <=> Fumarate + AMP (R01083, EC 4.3.2.2). Catalysed by adenylosuccinate lyase: purB (LBJ_0845).
3. AMP => ADP. ATP + AMP <=> 2 ADP (R00127, EC 2.7.4.3). Catalysed by adenylate kinase: adk (LBJ_2638).
4. ADP => ATP. ATP + NDP <=> ADP + Nucleoside triphosphate (R00331, EC 2.7.4.6). Catalysed by nucleoside-diphosphate kinase: ndk.

## Reaction sequence 7
1. Octanoyl-[acp] => [Lipoyl-carrier protein E2]-N6-octanoyl-L-lysine. Octanoyl-[acp] + Lipoyl-carrier protein E2 <=> [Lipoyl-carrier protein E2]-N6-octanoyl-L-lysine + Acyl-carrier protein (R12427, EC 2.3.1.181). Catalysed by lipoyl(octanoyl) transferase: lipB (LBJ_1236).
2. [Lipoyl-carrier protein E2]-N6-octanoyl-L-lysine => Enzyme N6-(dihydrolipoyl)lysine. [Lipoyl-carrier protein E2]-N6-octanoyl-L-lysine + [Fe-S] cluster scaffold protein carrying a [4Fe-4S]2+ cluster + 2 S-Adenosyl-L-methionine + 2 Reduced [2Fe-2S] ferredoxin + 8 H+ <=> Enzyme N6-(dihydrolipoyl)lysine + [Fe-S] cluster scaffold protein + 2 Hydrogen sulfide + 4 Fe2+ + 2 L-Methionine + 2 5'-Deoxyadenosine + 2 Oxidized [2Fe-2S] ferredoxin (R12423, EC 2.8.1.8). Catalysed by lipoyl synthase: lipA (LBJ_1322).
3. From the substrate of step 1: Octanoyl-[acp] => [Glycine cleavage system H]-N6-octanoyl-L-lysine. Octanoyl-[acp] + Glycine cleavage system H <=> [Glycine cleavage system H]-N6-octanoyl-L-lysine + Acyl-carrier protein (R12428, EC 2.3.1.181). Catalysed by lipoyl(octanoyl) transferase: lipB.
4. [Glycine cleavage system H]-N6-octanoyl-L-lysine => Dihydrolipoylprotein. [Glycine cleavage system H]-N6-octanoyl-L-lysine + [Fe-S] cluster scaffold protein carrying a [4Fe-4S]2+ cluster + 2 S-Adenosyl-L-methionine + 2 Reduced [2Fe-2S] ferredoxin + 8 H+ <=> Dihydrolipoylprotein + [Fe-S] cluster scaffold protein + 2 Hydrogen sulfide + 4 Fe2+ + 2 L-Methionine + 2 5'-Deoxyadenosine + 2 Oxidized [2Fe-2S] ferredoxin (R12424, EC 2.8.1.8). Catalysed by lipoyl synthase: lipA.

## Reaction sequence 8 (genes listed for only part of it)
1. Uroporphyrinogen III => Precorrin 2. 2 S-Adenosyl-L-methionine + Uroporphyrinogen III <=> 2 S-Adenosyl-L-homocysteine + Precorrin 2 (R03194, EC 2.1.1.107). Catalysed by uroporphyrin-III C-methyltransferase: LBJ_2839.
2. Precorrin 2 => Sirohydrochlorin. Precorrin 2 + NAD+ <=> Sirohydrochlorin + NADH + H+ (R03947, EC 1.3.1.76). Catalysed by precorrin-2 dehydrogenase: cysG (LBJ_2838).
3. Sirohydrochlorin => Cobalt-sirohydrochlorin. Sirohydrochlorin + Cobalt ion <=> Cobalt-sirohydrochlorin + 2 H+ (R05807, EC 4.99.1.3). Catalysed by sirohydrochlorin cobaltochelatase: LBJ_4177.
4. Cobalt-sirohydrochlorin => Cobalt-factor III. Cobalt-sirohydrochlorin + S-Adenosyl-L-methionine <=> Cobalt-factor III + S-Adenosyl-L-homocysteine (R05808, EC 2.1.1.151). Catalysed by precorrin-2/cobalt-factor-2 C20-methyltransferase: cobF (LBJ_4183).
5. Cobalt-factor III => Cobalt-precorrin 4. S-Adenosyl-L-methionine + Cobalt-factor III + Reduced acceptor <=> S-Adenosyl-L-homocysteine + Cobalt-precorrin 4 + Acceptor (R11580, EC 2.1.1.272). Catalysed by precorrin-3B C17-methyltransferase / cobalt-factor III methyltransferase: cobJ (LBJ_4185).
6. Cobalt-precorrin 4 => Cobalt-precorrin 5A. Cobalt-precorrin 4 + S-Adenosyl-L-methionine <=> Cobalt-precorrin 5A + S-Adenosyl-L-homocysteine (R05810, EC 2.1.1.271). Catalysed by precorrin-4/cobalt-precorrin-4 C11-methyltransferase: cobM (LBJ_4186).
7. Cobalt-precorrin 5A => Cobalt-precorrin 5B. Cobalt-precorrin 5A + H2O <=> Cobalt-precorrin 5B + Acetaldehyde (R07772, EC 3.7.1.12). Catalysed by cobalt-precorrin 5A hydrolase: cbiG (LBJ_4184).
8. Cobalt-precorrin 5B => Cobalt-precorrin 6. Cobalt-precorrin 5B + S-Adenosyl-L-methionine <=> Cobalt-precorrin 6 + S-Adenosyl-L-homocysteine (R07773, EC 2.1.1.195). Catalysed by cobalt-precorrin-5B (C1)-methyltransferase: cbiD (LBJ_4180).
9. Cobalt-precorrin 6 => Cobalt-dihydro-precorrin 6. Reaction R05812. No gene is listed for this step.
10. Cobalt-dihydro-precorrin 6 => Cobalt-precorrin 7. Cobalt-dihydro-precorrin 6 + S-Adenosyl-L-methionine <=> Cobalt-precorrin 7 + S-Adenosyl-L-homocysteine + CO2 (R07774, EC 2.1.1.196). Catalysed by precorrin-6B C5,15-methyltransferase / cobalt-precorrin-6B C5,C15-methyltransferase: cobL (LBJ_4182).
11. Cobalt-precorrin 7 => Cobalt-precorrin 8. Cobalt-precorrin 7 + S-Adenosyl-L-methionine <=> Cobalt-precorrin 8 + S-Adenosyl-L-homocysteine (R07775, EC 2.1.1.289). Catalysed by precorrin-6B C5,15-methyltransferase / cobalt-precorrin-6B C5,C15-methyltransferase: cobL.
12. Cobalt-precorrin 8 <=> Cobyrinate (R05814, EC 5.4.99.60). Catalysed by precorrin-8X/cobalt-precorrin-8 methylmutase: cobH (LBJ_4181).
13. Cobyrinate => Cob(II)yrinate a,c diamide. Cobyrinate + 2 L-Glutamine + 2 ATP + 2 H2O <=> Cob(II)yrinate a,c diamide + 2 L-Glutamate + 2 ADP + 2 Orthophosphate (R05815, EC 6.3.5.11). Catalysed by cobyrinic acid a,c-diamide synthase: cobB (LBJ_4188).

## Reaction sequence 9 (genes listed for only part of it)
1. L-Glutamate => L-Glutamyl-tRNA(Glu). tRNA(Glu) + L-Glutamate + ATP <=> L-Glutamyl-tRNA(Glu) + Diphosphate + AMP (R05578, EC 6.1.1.24). Catalysed by nondiscriminating glutamyl-tRNA synthetase: glnS (LBJ_2815).
2. L-Glutamyl-tRNA(Glu) => (S)-4-Amino-5-oxopentanoate. L-Glutamyl-tRNA(Glu) + NADPH + H+ <=> (S)-4-Amino-5-oxopentanoate + tRNA(Glu) + NADP+ (R04109, EC 1.2.1.70). Catalysed by glutamyl-tRNA reductase: hemA (LBJ_4008).
3. (S)-4-Amino-5-oxopentanoate => 5-Aminolevulinate. 5-Aminolevulinate <=> (S)-4-Amino-5-oxopentanoate (R02272, EC 5.4.3.8). Catalysed by glutamate-1-semialdehyde 2,1-aminomutase: hemL (LBJ_4011).
4. 5-Aminolevulinate => Porphobilinogen. 2 5-Aminolevulinate <=> Porphobilinogen + 2 H2O (R00036, EC 4.2.1.24). Catalysed by porphobilinogen synthase: hemB (LBJ_4010).
5. Porphobilinogen => Hydroxymethylbilane. 4 Porphobilinogen + H2O <=> Hydroxymethylbilane + 4 Ammonia (R00084, EC 2.5.1.61). Catalysed by hydroxymethylbilane synthase: hemCD (LBJ_4009).
6. Hydroxymethylbilane => Uroporphyrinogen III. Reaction R03165. No gene is listed for this step.
7. Uroporphyrinogen III => Coproporphyrinogen III. Uroporphyrinogen III <=> Coproporphyrinogen III + 4 CO2 (R03197, EC 4.1.1.37). Catalysed by uroporphyrinogen decarboxylase: hemE (LBJ_4014).
8. Coproporphyrinogen III => Protoporphyrinogen IX. Coproporphyrinogen III + 2 S-Adenosyl-L-methionine <=> Protoporphyrinogen IX + 2 CO2 + 2 L-Methionine + 2 5'-Deoxyadenosine (R06895, EC 1.3.98.3). Catalysed by oxygen-independent coproporphyrinogen III oxidase: hemN (LBJ_4015).
9. Protoporphyrinogen IX => Protoporphyrin. Protoporphyrinogen IX + 3 Oxygen <=> Protoporphyrin + 3 Hydrogen peroxide (R03222, EC 1.3.3.4). Catalysed by protoporphyrinogen/coproporphyrinogen III oxidase: hemY (LBJ_4017).
10. Protoporphyrin => Heme. Protoporphyrin + Fe2+ <=> Heme + 2 H+ (R00310, EC 4.98.1.1). Catalysed by protoporphyrin/coproporphyrin ferrochelatase: hemH (LBJ_4018).

## Reaction sequence 10 (genes listed for only part of it)
1. GTP => 2,5-Diamino-6-(5-phospho-D-ribosylamino)pyrimidin-4(3H)-one. GTP + 4 H2O <=> Formate + 2,5-Diamino-6-(5-phospho-D-ribosylamino)pyrimidin-4(3H)-one + 2 Orthophosphate (R00425, EC 3.5.4.25). Catalysed by 3,4-dihydroxy 2-butanone 4-phosphate synthase / GTP cyclohydrolase II: ribAB (LBJ_2150).
2. 2,5-Diamino-6-(5-phospho-D-ribosylamino)pyrimidin-4(3H)-one => 5-Amino-6-(5'-phosphoribosylamino)uracil. 2,5-Diamino-6-(5-phospho-D-ribosylamino)pyrimidin-4(3H)-one + H2O <=> 5-Amino-6-(5'-phosphoribosylamino)uracil + Ammonia (R03459, EC 3.5.4.26). Catalysed by diaminohydroxyphosphoribosylaminopyrimidine deaminase / 5-amino-6-(5-phosphoribosylamino)uracil reductase: ribD (LBJ_2152).
3. 5-Amino-6-(5'-phosphoribosylamino)uracil => 5-Amino-6-(5'-phospho-D-ribitylamino)uracil. 5-Amino-6-(5'-phospho-D-ribitylamino)uracil + NADP+ <=> 5-Amino-6-(5'-phosphoribosylamino)uracil + NADPH + H+ (R03458, EC 1.1.1.193). Catalysed by diaminohydroxyphosphoribosylaminopyrimidine deaminase / 5-amino-6-(5-phosphoribosylamino)uracil reductase: ribD.
4. 5-Amino-6-(5'-phospho-D-ribitylamino)uracil => 5-Amino-6-(1-D-ribitylamino)uracil. Reaction R07280. No gene is listed for this step.
5. New starting compound: D-Ribulose 5-phosphate => L-3,4-Dihydroxybutan-2-one 4-phosphate. D-Ribulose 5-phosphate <=> L-3,4-Dihydroxybutan-2-one 4-phosphate + Formate (R07281, EC 4.1.99.12). Catalysed by 3,4-dihydroxy 2-butanone 4-phosphate synthase / GTP cyclohydrolase II: ribAB.
6. 5-Amino-6-(1-D-ribitylamino)uracil + L-3,4-Dihydroxybutan-2-one 4-phosphate => 6,7-Dimethyl-8-(D-ribityl)lumazine. 5-Amino-6-(1-D-ribitylamino)uracil + L-3,4-Dihydroxybutan-2-one 4-phosphate <=> 6,7-Dimethyl-8-(D-ribityl)lumazine + 2 H2O + Orthophosphate (R04457, EC 2.5.1.78). Catalysed by 6,7-dimethyl-8-ribityllumazine synthase: ribH (LBJ_2504).
7. 6,7-Dimethyl-8-(D-ribityl)lumazine => Riboflavin. 2 6,7-Dimethyl-8-(D-ribityl)lumazine <=> Riboflavin + 5-Amino-6-(1-D-ribitylamino)uracil (R00066, EC 2.5.1.9). Catalysed by riboflavin synthase: ribC (LBJ_2151).
8. Riboflavin => FMN. ATP + Riboflavin <=> ADP + FMN (R00549, EC 2.7.1.26). Catalysed by riboflavin kinase / FMN adenylyltransferase: ribF (LBJ_0645).
9. FMN => FAD. ATP + FMN <=> Diphosphate + FAD (R00161, EC 2.7.7.2). Catalysed by riboflavin kinase / FMN adenylyltransferase: ribF.

## Reaction sequence 11 (genes listed for only part of it)
1. L-Glutamyl-tRNA(Glu) => (S)-4-Amino-5-oxopentanoate. Reaction R04109 (hemA), as in step 2 of reaction sequence 9.
2. (S)-4-Amino-5-oxopentanoate => 5-Aminolevulinate. Reaction R02272 (hemL), as in step 3 of reaction sequence 9.
3. 5-Aminolevulinate => Porphobilinogen. Reaction R00036 (hemB), as in step 4 of reaction sequence 9.
4. Porphobilinogen => Hydroxymethylbilane. Reaction R00084 (hemCD), as in step 5 of reaction sequence 9.
5. Hydroxymethylbilane => Uroporphyrinogen III. Reaction R03165. No gene is listed for this step.
6. Uroporphyrinogen III => Coproporphyrinogen III. Reaction R03197 (hemE), as in step 7 of reaction sequence 9.
7. Coproporphyrinogen III => Coproporphyrin III. Coproporphyrinogen III + 3 Oxygen <=> Coproporphyrin III + 3 Hydrogen peroxide (R04178, EC 1.3.3.15). Catalysed by protoporphyrinogen/coproporphyrinogen III oxidase: hemY.
8. Coproporphyrin III => Fe-coproporphyrin III. Fe-coproporphyrin III + 2 H+ <=> Coproporphyrin III + Fe2+ (R11329, EC 4.99.1.9). Catalysed by protoporphyrin/coproporphyrin ferrochelatase: hemH.
9. Fe-coproporphyrin III => Heme. Reaction R11522. No gene is listed for this step.

## Reaction sequence 12 (genes listed for only part of it)
1. Uroporphyrinogen III => Precorrin 2. Reaction R03194 (LBJ_2839), as in step 1 of reaction sequence 8.
2. Precorrin 2 => Precorrin 3A. S-Adenosyl-L-methionine + Precorrin 2 <=> S-Adenosyl-L-homocysteine + Precorrin 3A + H+ (R03948, EC 2.1.1.130). Catalysed by precorrin-2/cobalt-factor-2 C20-methyltransferase: cobF.
3. Precorrin 3A => Precorrin 3B. Reaction R05217. No gene is listed for this step.
4. Precorrin 3B => Precorrin 4. S-Adenosyl-L-methionine + Precorrin 3B <=> S-Adenosyl-L-homocysteine + Precorrin 4 (R05180, EC 2.1.1.131). Catalysed by precorrin-3B C17-methyltransferase / cobalt-factor III methyltransferase: cobJ.
5. Precorrin 4 => Precorrin 5. S-Adenosyl-L-methionine + Precorrin 4 <=> S-Adenosyl-L-homocysteine + Precorrin 5 (R05181, EC 2.1.1.133). Catalysed by precorrin-4/cobalt-precorrin-4 C11-methyltransferase: cobM.
6. Precorrin 5 => Precorrin 6X. Reaction R05219. No gene is listed for this step.
7. Precorrin 6X => Precorrin 6Y. Reaction R05150. No gene is listed for this step.
8. Precorrin 6Y => Precorrin 8X. 2 S-Adenosyl-L-methionine + Precorrin 6Y <=> 2 S-Adenosyl-L-homocysteine + Precorrin 8X + CO2 (R05149, EC 2.1.1.132). Catalysed by precorrin-6B C5,15-methyltransferase / cobalt-precorrin-6B C5,C15-methyltransferase: cobL.
9. Precorrin 8X <=> Hydrogenobyrinate (R05177, EC 5.4.99.61). Catalysed by precorrin-8X/cobalt-precorrin-8 methylmutase: cobH.
10. Hydrogenobyrinate => Hydrogenobyrinate a,c diamide. Hydrogenobyrinate + 2 L-Glutamine + 2 ATP + 2 H2O <=> Hydrogenobyrinate a,c diamide + 2 Orthophosphate + 2 L-Glutamate + 2 ADP (R05224, EC 6.3.5.9). Catalysed by cobyrinic acid a,c-diamide synthase: cobB.
11. Hydrogenobyrinate a,c diamide => Cob(II)yrinate a,c diamide. Reaction R05227. No gene is listed for this step.

## Reaction sequence 13
1. L-Glutamine => Carbamoyl phosphate. 2 ATP + L-Glutamine + HCO3- + H2O <=> 2 ADP + Orthophosphate + L-Glutamate + Carbamoyl phosphate (R00575, EC 6.3.5.5). Catalysed by carbamoyl-phosphate synthase large subunit: carB (LBJ_0774); carbamoyl-phosphate synthase small subunit: carA (LBJ_2119).
2. Carbamoyl phosphate => N-Carbamoyl-L-aspartate. Carbamoyl phosphate + L-Aspartate <=> Orthophosphate + N-Carbamoyl-L-aspartate (R01397, EC 2.1.3.2). Catalysed by aspartate carbamoyltransferase catalytic subunit: pyrB (LBJ_0731).
3. N-Carbamoyl-L-aspartate => (S)-Dihydroorotate. (S)-Dihydroorotate + H2O <=> N-Carbamoyl-L-aspartate (R01993, EC 3.5.2.3). Catalysed by dihydroorotase: LBJ_2850.
4. (S)-Dihydroorotate => Orotate. (S)-Dihydroorotate + Quinone <=> Orotate + Hydroquinone (R01868, EC 1.3.5.2). Catalysed by dihydroorotate dehydrogenase: pyrD (LBJ_2928).
5. Orotate + 5-Phospho-alpha-D-ribose 1-diphosphate => Orotidine 5'-phosphate. Orotidine 5'-phosphate + Diphosphate <=> Orotate + 5-Phospho-alpha-D-ribose 1-diphosphate (R01870, EC 2.4.2.10). Catalysed by orotate phosphoribosyltransferase: pyrE (LBJ_2101).
6. Orotidine 5'-phosphate => UMP. Orotidine 5'-phosphate <=> UMP + CO2 (R00965, EC 4.1.1.23). Catalysed by orotidine-5'-phosphate decarboxylase: pyrF (LBJ_4227).

## Reaction sequence 14 (genes listed for only part of it)
1. D-Erythrose 4-phosphate <=> 4-Phospho-D-erythronate. Reaction R01825. No gene is listed for this step.
2. 4-Phospho-D-erythronate <=> 2-Oxo-3-hydroxy-4-phosphobutanoate. Reaction R04210. No gene is listed for this step.
3. 2-Oxo-3-hydroxy-4-phosphobutanoate <=> O-Phospho-4-hydroxy-L-threonine. O-Phospho-4-hydroxy-L-threonine + 2-Oxoglutarate <=> 2-Oxo-3-hydroxy-4-phosphobutanoate + L-Glutamate (R05085, EC 2.6.1.52). Catalysed by phosphoserine aminotransferase: serC (LBJ_2753).
4. O-Phospho-4-hydroxy-L-threonine => 2-Amino-3-oxo-4-phosphonooxybutyrate. O-Phospho-4-hydroxy-L-threonine + NAD+ <=> 2-Amino-3-oxo-4-phosphonooxybutyrate + NADH + H+ (R05681, EC 1.1.1.262). Catalysed by 4-hydroxythreonine-4-phosphate dehydrogenase: pdxA (LBJ_0753).
5. 2-Amino-3-oxo-4-phosphonooxybutyrate => 3-Amino-2-oxopropyl phosphate. 2-Amino-3-oxo-4-phosphonooxybutyrate <=> 3-Amino-2-oxopropyl phosphate + CO2 (R07406, EC 1.1.1.262). Catalysed by 4-hydroxythreonine-4-phosphate dehydrogenase: pdxA.
6. 3-Amino-2-oxopropyl phosphate => Pyridoxine phosphate. 3-Amino-2-oxopropyl phosphate + 1-Deoxy-D-xylulose 5-phosphate <=> Pyridoxine phosphate + Orthophosphate + 2 H2O (R05838, EC 2.6.99.2). Catalysed by pyridoxine 5-phosphate synthase: pdxJ (LBJ_1705).
7. Pyridoxine phosphate => Pyridoxal phosphate. Pyridoxine phosphate + Oxygen <=> Hydrogen peroxide + Pyridoxal phosphate (R00278, EC 1.4.3.5). Catalysed by pyridoxamine 5'-phosphate oxidase: pdxH (LBJ_2141).

## Reaction sequence 15 (genes listed for only part of it)
1. L-Valine <=> 3-Methyl-2-oxobutanoic acid. L-Valine + 2-Oxoglutarate <=> 3-Methyl-2-oxobutanoic acid + L-Glutamate (R01214, EC 2.6.1.42). Catalysed by branched-chain amino acid aminotransferase: ilvE (LBJ_0002).
2. 3-Methyl-2-oxobutanoic acid => 2-Dehydropantoate. 5,10-Methylenetetrahydrofolate + 3-Methyl-2-oxobutanoic acid + H2O <=> Tetrahydrofolate + 2-Dehydropantoate (R01226, EC 2.1.2.11). Catalysed by 3-methyl-2-oxobutanoate hydroxymethyltransferase: panB (LBJ_0347).
3. 2-Dehydropantoate => (R)-Pantoate. Reaction R02472. No gene is listed for this step.
4. New starting compound: L-Aspartate => beta-Alanine. L-Aspartate <=> beta-Alanine + CO2 (R00489, EC 4.1.1.11). Catalysed by aspartate 1-decarboxylase: panD (LBJ_1234).
5. (R)-Pantoate + beta-Alanine => Pantothenate. ATP + (R)-Pantoate + beta-Alanine <=> AMP + Diphosphate + Pantothenate (R02473, EC 6.3.2.1). Catalysed by pantoate--beta-alanine ligase: panC (LBJ_1667).

## Reaction sequence 16 (genes listed for only part of it)
1. Glycine + NAD+ => ADP-5-ethyl-4-methylthiazole-2-carboxylate. Reaction R12026. No gene is listed for this step.
2. ADP-5-ethyl-4-methylthiazole-2-carboxylate => 2-(2-Carboxy-4-methylthiazol-5-yl)ethyl phosphate. Reaction R10711. No gene is listed for this step.
3. New starting compound: Aminoimidazole ribotide => 4-Amino-2-methyl-5-(phosphooxymethyl)pyrimidine. Aminoimidazole ribotide + S-Adenosyl-L-methionine <=> 4-Amino-2-methyl-5-(phosphooxymethyl)pyrimidine + 5'-Deoxyadenosine + L-Methionine + Formate + CO (R03472, EC 4.1.99.17). Catalysed by phosphomethylpyrimidine synthase: thiC (LBJ_0403).
4. 4-Amino-2-methyl-5-(phosphooxymethyl)pyrimidine => 4-Amino-5-hydroxymethyl-2-methylpyrimidine diphosphate. ATP + 4-Amino-2-methyl-5-(phosphooxymethyl)pyrimidine <=> ADP + 4-Amino-5-hydroxymethyl-2-methylpyrimidine diphosphate (R04509, EC 2.7.4.7). Catalysed by hydroxymethylpyrimidine/phosphomethylpyrimidine kinase: thiD (LBJ_0114).
5. 4-Amino-5-hydroxymethyl-2-methylpyrimidine diphosphate + 2-(2-Carboxy-4-methylthiazol-5-yl)ethyl phosphate => Thiamin monophosphate. 4-Amino-5-hydroxymethyl-2-methylpyrimidine diphosphate + 2-(2-Carboxy-4-methylthiazol-5-yl)ethyl phosphate <=> Thiamin monophosphate + Diphosphate + CO2 (R10712, EC 2.5.1.3). Catalysed by thiamine-phosphate pyrophosphorylase: thiE (LBJ_1526).
6. Thiamin monophosphate => Thiamin diphosphate. ATP + Thiamin monophosphate <=> ADP + Thiamin diphosphate (R00617, EC 2.7.4.16). Catalysed by thiamine-monophosphate kinase: thiL (LBJ_2669).

## Reaction sequence 17 (genes listed for only part of it)
1. Tetrahydrofolate => 5,10-Methylenetetrahydrofolate. 5,10-Methylenetetrahydrofolate + Glycine + H2O <=> Tetrahydrofolate + L-Serine (R00945, EC 2.1.2.1). Catalysed by glycine hydroxymethyltransferase: glyA (LBJ_2130).
2. 5,10-Methylenetetrahydrofolate <=> 5,10-Methenyltetrahydrofolate. 5,10-Methylenetetrahydrofolate + NADP+ <=> 5,10-Methenyltetrahydrofolate + NADPH (R01220, EC 1.5.1.5). Catalysed by methylenetetrahydrofolate dehydrogenase (NADP+) / methenyltetrahydrofolate cyclohydrolase: folD (LBJ_1651).
3. 5,10-Methenyltetrahydrofolate <=> 10-Formyltetrahydrofolate. 5,10-Methenyltetrahydrofolate + H2O <=> 10-Formyltetrahydrofolate + H+ (R01655, EC 3.5.4.9). Catalysed by methylenetetrahydrofolate dehydrogenase (NADP+) / methenyltetrahydrofolate cyclohydrolase: folD.
4. 10-Formyltetrahydrofolate => Tetrahydrofolate. Reaction R00943. No gene is listed for this step.

## Reaction sequence 18 (genes listed for only part of it)
1. Chorismate => 3-[(1-Carboxyvinyl)oxy]benzoate. Chorismate <=> 3-[(1-Carboxyvinyl)oxy]benzoate + H2O (R10666, EC 4.2.1.151). Catalysed by chorismate dehydratase: LBJ_0485.
2. 3-[(1-Carboxyvinyl)oxy]benzoate => 6-Amino-6-deoxyfutalosine. Reaction R10667. No gene is listed for this step.
3. 6-Amino-6-deoxyfutalosine => Dehypoxanthine futalosine. Reaction R10668. No gene is listed for this step.
4. Dehypoxanthine futalosine => Cyclic dehypoxanthine futalosine. Dehypoxanthine futalosine + S-Adenosyl-L-methionine <=> Cyclic dehypoxanthine futalosine + 5'-Deoxyadenosine + L-Methionine (R08588, EC 1.21.98.1). Catalysed by cyclic dehypoxanthinyl futalosine synthase: thiH (LBJ_2011).
5. Cyclic dehypoxanthine futalosine => 1,4-Dihydroxy-6-naphthoate. Cyclic dehypoxanthine futalosine <=> 1,4-Dihydroxy-6-naphthoate + Glycerone (R08589, EC 4.1.99.29). Catalysed by 5,8-dihydroxy-2-naphthoate synthase: LBJ_4005.

## Further reactions
* Malonyl-[acp] methyl ester => 3-Ketoglutaryl-[acp] methyl ester. Malonyl-[acp] methyl ester + Malonyl-[acyl-carrier protein] <=> 3-Ketoglutaryl-[acp] methyl ester + CO2 + Acyl-carrier protein (R10115, EC 2.3.1.179). Catalysed by 3-oxoacyl-[acyl-carrier-protein] synthase II: fabB (LBJ_2178).
* 3-Ketoglutaryl-[acp] methyl ester => 3-Hydroxyglutaryl-[acp] methyl ester. 3-Ketoglutaryl-[acp] methyl ester + NADPH + H+ <=> 3-Hydroxyglutaryl-[acp] methyl ester + NADP+ (R10116, EC 1.1.1.100). Catalysed by 3-oxoacyl-[acyl-carrier protein] reductase: LBJ_0451, LBJ_1300, LBJ_2113, LBJ_3009.
* Glutaryl-[acp] methyl ester => 3-Ketopimeloyl-[acp] methyl ester. Glutaryl-[acp] methyl ester + Malonyl-[acyl-carrier protein] <=> 3-Ketopimeloyl-[acp] methyl ester + CO2 + Acyl-carrier protein (R10119, EC 2.3.1.179). Catalysed by 3-oxoacyl-[acyl-carrier-protein] synthase II: fabB.
* 3-Ketopimeloyl-[acp] methyl ester => 3-Hydroxypimeloyl-[acp] methyl ester. 3-Ketopimeloyl-[acp] methyl ester + NADPH + H+ <=> 3-Hydroxypimeloyl-[acp] methyl ester + NADP+ (R10120, EC 1.1.1.100). Catalysed by 3-oxoacyl-[acyl-carrier protein] reductase: LBJ_0451, LBJ_1300, LBJ_2113, LBJ_3009.
* Demethylmenaquinol => Menaquinol. Demethylmenaquinol + S-Adenosyl-L-methionine <=> Menaquinol + S-Adenosyl-L-homocysteine (R09736, EC 2.1.1.163). Catalysed by demethylmenaquinone methyltransferase / 2-methoxy-6-polyprenyl-1,4-benzoquinol methylase: ubiE (LBJ_4143).
* 4-Hydroxybenzoate + all-trans-Polyprenyl diphosphate => 4-Hydroxy-3-polyprenylbenzoate. all-trans-Polyprenyl diphosphate + 4-Hydroxybenzoate <=> 4-Hydroxy-3-polyprenylbenzoate + Diphosphate (R05000, EC 2.5.1.39). Catalysed by 4-hydroxybenzoate polyprenyltransferase: ubiA (LBJ_1292).
* 4-Hydroxy-3-polyprenylbenzoate => 2-Polyprenylphenol. 2-Polyprenylphenol + CO2 <=> 4-Hydroxy-3-polyprenylbenzoate (R04985, EC 4.1.1.98). Catalysed by flavin prenyltransferase: ubiX (LBJ_1291).
* 2-Methoxy-6-all-trans-polyprenyl-1,4-benzoquinol => 5-Methoxy-2-methyl-3-(all-trans-polyprenyl)benzene-1,4-diol. S-Adenosyl-L-methionine + 2-Methoxy-6-all-trans-polyprenyl-1,4-benzoquinol <=> S-Adenosyl-L-homocysteine + 5-Methoxy-2-methyl-3-(all-trans-polyprenyl)benzene-1,4-diol (R09737, EC 2.1.1.201). Catalysed by demethylmenaquinone methyltransferase / 2-methoxy-6-polyprenyl-1,4-benzoquinol methylase: ubiE.
* D-Fructose 6-phosphate => D-Mannose 6-phosphate. D-Mannose 6-phosphate <=> D-Fructose 6-phosphate (R00772, EC 5.3.1.8). Catalysed by mannose-6-phosphate isomerase: manA (LBJ_0650).
* Dihydropteroate => Dihydrofolate. ATP + Dihydropteroate + L-Glutamate <=> ADP + Orthophosphate + Dihydrofolate (R02237, EC 6.3.2.12, 6.3.2.17). Catalysed by dihydrofolate synthase / folylpolyglutamate synthase: folC (LBJ_2330).
* D-Glucose 1-phosphate => UDP-glucose. UTP + D-Glucose 1-phosphate <=> Diphosphate + UDP-glucose (R00289, EC 2.7.7.9). Catalysed by UTP--glucose-1-phosphate uridylyltransferase: LBJ_4113.
* UDP-glucose => UDP-glucuronate. UDP-glucose + H2O + 2 NAD+ <=> UDP-glucuronate + 2 NADH + 2 H+ (R00286, EC 1.1.1.22). Catalysed by UDPglucose 6-dehydrogenase: ugd (LBJ_0959).
* 3-Aminopropanal => beta-Alanine. 3-Aminopropanal + NAD+ + H2O <=> beta-Alanine + NADH + H+ (R00904, EC 1.2.1.3). Catalysed by aldehyde dehydrogenase (NAD+): LBJ_0465.
* 8-Amino-7-(carboxyamino)nonanoate => Dethiobiotin. 8-Amino-7-(carboxyamino)nonanoate + ATP <=> Dethiobiotin + ADP + Orthophosphate (R12934, EC 6.3.3.3). Catalysed by dethiobiotin synthetase: bioD.
* L-Glutamate => gamma-L-Glutamyl-L-cysteine. ATP + L-Glutamate + L-Cysteine <=> ADP + Orthophosphate + gamma-L-Glutamyl-L-cysteine (R00894, EC 6.3.2.2). Catalysed by glutamate---cysteine ligase: gshA (LBJ_1903).
* 7,8-Dihydroneopterin 3'-triphosphate => 7,8-Dihydroneopterin. 7,8-Dihydroneopterin 3'-triphosphate + 3 H2O <=> 7,8-Dihydroneopterin + 3 Orthophosphate (R04620, EC 3.1.3.1). Catalysed by alkaline phosphatase D: phoD (LBJ_2918).
* Chorismate => 4-Amino-4-deoxychorismate. Chorismate + L-Glutamine <=> 4-Amino-4-deoxychorismate + L-Glutamate (R01716, EC 2.6.1.85). Catalysed by para-aminobenzoate synthetase / 4-amino-4-deoxychorismate lyase: LBJ_0090.
* 4-Amino-4-deoxychorismate => 4-Aminobenzoate. 4-Amino-4-deoxychorismate <=> 4-Aminobenzoate + Pyruvate (R05553, EC 4.1.3.38). Catalysed by para-aminobenzoate synthetase / 4-amino-4-deoxychorismate lyase: LBJ_0090.
* Heme => Heme O. Heme + H2O + trans,trans-Farnesyl diphosphate <=> Heme O + Diphosphate (R07411, EC 2.5.1.141). Catalysed by heme o synthase: cyoE (LBJ_2799).
* Heme O => Heme A. Heme O + H2O + 2 Acceptor <=> Heme A + 2 Reduced acceptor (R07412, EC 1.17.99.9). Catalysed by heme a synthase: ctaA (LBJ_2798).
* GTP => 7,8-Dihydroneopterin 3'-triphosphate. GTP + H2O <=> 7,8-Dihydroneopterin 3'-triphosphate + Formate (R00424, EC 3.5.4.16). Catalysed by GTP cyclohydrolase IA: folE (LBJ_2937).
* 7,8-Dihydroneopterin 3'-triphosphate => 6-Pyruvoyltetrahydropterin. 7,8-Dihydroneopterin 3'-triphosphate <=> 6-Pyruvoyltetrahydropterin + Triphosphate (R04286, EC 4.2.3.12). Catalysed by 6-pyruvoyltetrahydropterin/6-carboxytetrahydropterin synthase: LBJ_1733, ptpS (LBJ_2715).
* 4-Methyl-5-(2-phosphooxyethyl)thiazole + 4-Amino-5-hydroxymethyl-2-methylpyrimidine diphosphate => Thiamin monophosphate. 4-Amino-5-hydroxymethyl-2-methylpyrimidine diphosphate + 4-Methyl-5-(2-phosphooxyethyl)thiazole <=> Diphosphate + Thiamin monophosphate (R03223, EC 2.5.1.3). Catalysed by thiamine-phosphate pyrophosphorylase: thiE.
* Tetrahydrofolate <=> THF-L-glutamate. ATP + Tetrahydrofolate + L-Glutamate <=> ADP + Orthophosphate + THF-L-glutamate (R00942, EC 6.3.2.17). Catalysed by dihydrofolate synthase / folylpolyglutamate synthase: folC.
* 4-Amino-5-hydroxymethyl-2-methylpyrimidine => 4-Amino-2-methyl-5-(phosphooxymethyl)pyrimidine. ATP + 4-Amino-5-hydroxymethyl-2-methylpyrimidine <=> ADP + 4-Amino-2-methyl-5-(phosphooxymethyl)pyrimidine (R03471, EC 2.7.1.49). Catalysed by hydroxymethylpyrimidine/phosphomethylpyrimidine kinase: thiD.
* 5-(2-Hydroxyethyl)-4-methylthiazole => 4-Methyl-5-(2-phosphooxyethyl)thiazole. ATP + 5-(2-Hydroxyethyl)-4-methylthiazole <=> ADP + 4-Methyl-5-(2-phosphooxyethyl)thiazole (R04448, EC 2.7.1.50). Catalysed by hydroxyethylthiazole kinase: LBJ_0526.
* Enzyme N6-(dihydrolipoyl)lysine <=> Enzyme N6-(lipoyl)lysine. Enzyme N6-(dihydrolipoyl)lysine + NAD+ <=> Enzyme N6-(lipoyl)lysine + NADH + H+ (R07618, EC 1.8.1.4). Catalysed by dihydrolipoyl dehydrogenase: lpdA-2 (LBJ_2037), lpdA-1 (LBJ_2124).
* L-Methionine => S-Adenosyl-L-methionine. Orthophosphate + Diphosphate + S-Adenosyl-L-methionine <=> ATP + L-Methionine + H2O (R00177, EC 2.5.1.6). Catalysed by S-adenosylmethionine synthetase: metK (LBJ_1645).
* Cob(I)alamin => Cobamide coenzyme. ATP + Cob(I)alamin <=> Triphosphate + Cobamide coenzyme (R01492, EC 2.5.1.17). Catalysed by cob(I)alamin adenosyltransferase: LBJ_1260; cob(I)alamin adenosyltransferase: cobA_cobO.
* L-Cysteine => [Enzyme]-S-sulfanylcysteine. [Enzyme]-cysteine + L-Cysteine <=> [Enzyme]-S-sulfanylcysteine + L-Alanine (R07460, EC 2.8.1.7). Catalysed by cysteine desulfurase: LBJ_1384.
* Octanoic acid => [Lipoyl-carrier protein E2]-N6-octanoyl-L-lysine. ATP + Octanoic acid + Lipoyl-carrier protein E2 <=> [Lipoyl-carrier protein E2]-N6-octanoyl-L-lysine + AMP + Diphosphate (R12429, EC 6.3.1.20). Catalysed by lipoate---protein ligase: lplA (LBJ_2131).
* THF-polyglutamate <=> THF-polyglutamate. ATP + THF-polyglutamate(n) + L-Glutamate <=> ADP + Orthophosphate + THF-polyglutamate(n+1) (R04241, EC 6.3.2.17). Catalysed by dihydrofolate synthase / folylpolyglutamate synthase: folC.

## Other genes on the map
* folK (LBJ_0346): 2-amino-4-hydroxy-6-hydroxymethyldihydropteridine pyrophosphokinase [K00950; EC 2.7.6.3]

The pathway described above: Biosynthesis of cofactors - Leptospira borgpetersenii JB197
KEGG pathway lbj01240
Class: Pathway map

## Modules complete in this genome
* Adenine ribonucleotide biosynthesis, IMP => ADP,ATP (M00049)
* Pyrimidine ribonucleotide biosynthesis, UMP => UDP/UTP,CDP/CTP (M00052)
* NAD biosynthesis, aspartate => quinolinate => NAD (M00115)
* Coenzyme A biosynthesis, pantothenate => CoA (M00120)
* Cobalamin biosynthesis, cobyrinate a,c-diamide => cobalamin (M00122)
* Biotin biosynthesis, pimeloyl-ACP/CoA => biotin (M00123)
* Lipoic acid biosynthesis, plants and bacteria, octanoyl-ACP => dihydrolipoyl-E2/H (M00881)
